Phospholipid Biosynthesis in an organism or community that the file does not name
Subsystem of EcuniculiEC1 (maureencarey/paradigm), a genome-scale metabolic model of an organism or community that the file does not name. It holds 12 reactions and 12 genes.
The model file names no subsystems; reactions are grouped by the subsystem or pathway that their identifiers have in BiGG, VMH, KEGG or MetaCyc, so a group may be only a fragment of its pathway.

1. 1 phosphatidylinositol 3 5 bisphosphate 5 phosphatase  yeast specific
   H2O + 0.01 1 Phosphatidyl D myo inositol 3 5 bisphosphate yeast specific -> Phosphate + 0.01 Phosphatidyl 1D myo 3 inositol yeast specific  (cytosol)
   Genes: AEWD_031100-t26_1-p1 or AEWD_081400-t26_1-p1
   MetaNetX MNXR102701

2. Acyldihydroxyacetonephosphate reductase  yeast specific
   0.01 1 Acyl glycerone 3 phosphate yeast specific + H+ + Nicotinamide adenine dinucleotide phosphate - reduced -> 0.01 1 Acyl sn glycerol 3 phosphate + Nicotinamide adenine dinucleotide phosphate  (cytosol)
   Genes: AEWD_100470-t26_1-p1
   MetaNetX MNXR95447

3. Lipid phosphate phosphatase  yeast specific
   0.01 Diacylglycerol pyrophosphate yeast specific + H2O -> H+ + 0.01 Phosphatidate yeast specific + Phosphate  (cytosol)
   Genes: AEWD_101370-t26_1-p1
   MetaNetX MNXR101201

4. Diacylglycerol pyrophosphate phosphatase  yeast specific
   H2O + 0.01 Phosphatidate yeast specific -> 0.01 1 2 Diacylglycerol yeast specific + Phosphate  (cytosol)
   Genes: AEWD_101370-t26_1-p1
   MetaNetX MNXR97131

5. Diacylglycerol cholinephosphotransferase  yeast specific
   0.01 1 2 Diacylglycerol yeast specific + CDPcholine -> CMP + H+ + 0.01 Phosphatidylcholine yeast specific  (cytosol)
   Genes: AEWD_110600-t26_1-p1
   MetaNetX MNXR97090

6. Ethanolaminephosphotransferase  yeast specific
   0.01 1 2 Diacylglycerol yeast specific + CDPethanolamine -> CMP + H+ + 0.01 Phosphatidylethanolamine yeast specific  (cytosol)
   Genes: AEWD_110600-t26_1-p1
   MetaNetX MNXR97973

7. CDP Diacylglycerol synthetase  yeast specific
   CTP + H+ + 0.01 Phosphatidate yeast specific -> 0.01 CDPdiacylglycerol yeast specific + Diphosphate  (cytosol)
   Genes: AEWD_051250-t26_1-p1
   MetaNetX MNXR97171

8. Phosphatidylinositol synthase  yeast specific
   0.01 CDPdiacylglycerol yeast specific + Myo-Inositol -> CMP + H+ + 0.01 Phosphatidyl 1D myo inositol yeast specific  (cytosol)
   Genes: AEWD_010840-t26_1-p1
   MetaNetX MNXR102850

9. 1 phosphatidylinositol 3 kinase  yeast specific
   ATP + 0.01 Phosphatidyl 1D myo inositol yeast specific -> ADP + H+ + 0.01 Phosphatidyl 1D myo 3 inositol yeast specific  (cytosol)
   Genes: AEWD_021110-t26_1-p1 or AEWD_110420-t26_1-p1
   MetaNetX MNXR102847

10. Phosphatidylinositol 4 kinase  yeast specific
   ATP + 0.01 Phosphatidyl 1D myo inositol yeast specific -> ADP + H+ + 0.01 Phosphatidyl 1D myo 4 inositol yeast specific  (cytosol)
   Genes: AEWD_031030-t26_1-p1 or AEWD_110420-t26_1-p1
   MetaNetX MNXR102848

11. Phosphatidylinositol 4 phosphate 5 kinase  yeast specfic
   ATP + 0.01 Phosphatidyl 1D myo 4 inositol yeast specific -> ADP + H+ + 0.01 1 Phosphatidyl D myo inositol 4 5 bisphosphate yeast specific  (cytosol)
   Genes: AEWD_030260-t26_1-p1
   MetaNetX MNXR102788

12. 1 phosphatidylinositol 4 5 bisphosphate 5 phosphatase  yeast specific
   H2O + 0.01 1 Phosphatidyl D myo inositol 4 5 bisphosphate yeast specific -> Phosphate + 0.01 Phosphatidyl 1D myo 4 inositol yeast specific  (cytosol)
   Genes: AEWD_081400-t26_1-p1 or AEWD_101300-t26_1-p1
   MetaNetX MNXR102712